A KEGG organism pathway
Organism: Streptococcus sp. VT 162 (Prokaryotes > Bacteria > Bacilli > Streptococcus)
Genes are placed on KEGG's reference pathway by orthology. The organism may not use every step.

Reactions:
  Phosphatidate => CDP-diacylglycerol. CTP + Phosphatidate <=> Diphosphate + CDP-diacylglycerol (R01799, EC 2.7.7.41). Catalysed by phosphatidate cytidylyltransferase: V470_08750.
  sn-Glycero-3-phosphocholine => sn-Glycerol 3-phosphate + Choline. sn-Glycero-3-phosphocholine + H2O <=> Choline + sn-Glycerol 3-phosphate (R01030, EC 3.1.4.46). Catalysed by glycerophosphoryl diester phosphodiesterase: V470_05130.
  sn-Glycerol 3-phosphate <=> Glycerone phosphate. sn-Glycerol 3-phosphate + NAD+ <=> Glycerone phosphate + NADH + H+ (R00842, EC 1.1.1.94). Catalysed by glycerol-3-phosphate dehydrogenase (NAD(P)+): V470_00685.
  1-Acyl-sn-glycerol 3-phosphate => Phosphatidate. Phosphatidate + CoA <=> 1-Acyl-sn-glycerol 3-phosphate + Acyl-CoA (R02241, EC 2.3.1.51). Catalysed by 1-acyl-sn-glycerol-3-phosphate acyltransferase: V470_02720.
  sn-Glycerol 3-phosphate <=> Glycerone phosphate. sn-Glycerol 3-phosphate + NADP+ <=> Glycerone phosphate + NADPH + H+ (R00844, EC 1.1.1.94). Catalysed by glycerol-3-phosphate dehydrogenase (NAD(P)+): V470_00685.
  sn-Glycerol 3-phosphate <=> Glycerone phosphate. sn-Glycerol 3-phosphate + Oxygen <=> Glycerone phosphate + Hydrogen peroxide (R00846, EC 1.1.3.21). Catalysed by alpha-glycerophosphate oxidase: V470_09530.
  sn-Glycerol 3-phosphate => 1-Acyl-sn-glycerol 3-phosphate. Acyl phosphate + sn-Glycerol 3-phosphate <=> 1-Acyl-sn-glycerol 3-phosphate + Orthophosphate (R12241, EC 2.3.1.275). Catalysed by acyl phosphate:glycerol-3-phosphate acyltransferase: V470_03765.
  sn-Glycero-3-phosphoethanolamine => Ethanolamine + sn-Glycerol 3-phosphate. sn-Glycero-3-phosphoethanolamine + H2O <=> Ethanolamine + sn-Glycerol 3-phosphate (R01470, EC 3.1.4.46). Catalysed by glycerophosphoryl diester phosphodiesterase: V470_05130.
  CDP-diacylglycerol => Phosphatidylglycerophosphate. CDP-diacylglycerol + sn-Glycerol 3-phosphate <=> CMP + Phosphatidylglycerophosphate (R01801, EC 2.7.8.5). Catalysed by CDP-diacylglycerol---glycerol-3-phosphate 3-phosphatidyltransferase: V470_09730.
  Phosphatidylglycerol => Cardiolipin. 2 Phosphatidylglycerol <=> Cardiolipin + Glycerol (R07390, EC 2.7.8.-). Catalysed by cardiolipin synthase A/B: V470_09015.

This pathway is Glycerophospholipid metabolism - Streptococcus sp. VT 162.
KEGG pathway stv00564
Class: Metabolism > Lipid metabolism
